KBase model GCF_001719165.1: Lysine biosynthesis
Organism: Erythrobacter litoralis
9 reactions and 7 genes.
The model file names no subsystems; reactions are grouped by the subsystem or pathway that their identifiers have in BiGG, VMH, KEGG or MetaCyc, so a group may be only a fragment of its pathway.

1. N6-Acetyl-LL-2,6-diaminoheptanedioate amidohydrolase (rxn01972_c0), EC 3.5.1.47
   H2O + N-acetyl-LL-2,6-diaminopimelate ⇌ Acetate + LL-2,6-Diaminopimelate  (cytosol)
   Genes: Ga0102493_RS08640
   KEGG R02733

2. LL-2,6-Diaminoheptanedioate 2-epimerase (rxn01974_c0), EC 5.1.1.7
   LL-2,6-Diaminopimelate ⇌ meso-2,6-Diaminopimelate  (cytosol)
   Genes: Ga0102493_RS09610
   KEGG R02735

3. UDP-N-acetylmuramoyl-L-alanyl-D-glutamate:(L)-meso-2,6-diaminoheptanedioate gamma-ligase (ADP-forming) (rxn02011_c0), EC 6.3.2.13
   ATP + meso-2,6-Diaminopimelate + UDP-N-acetylmuramoyl-L-alanyl-D-glutamate → ADP + Phosphate + H+ + UDP-N-acetylmuramoyl-L-alanyl-D-gamma-glutamyl-meso-2-6-diaminopimelate  (cytosol)
   Genes: Ga0102493_RS11860
   KEGG R02788

4. UDP-N-acetylmuramoyl-L-alanyl-D-glutamyl-meso-2,6-diaminoheptanedioate:D-alanyl-D-alanine ligase(ADP-forming) (rxn03164_c0), EC 6.3.2.10, 6.3.2.15
   ATP + Ala-Ala + UDP-N-acetylmuramoyl-L-alanyl-D-gamma-glutamyl-meso-2-6-diaminopimelate → ADP + Phosphate + H+ + UDP-N-acetylmuramoyl-L-alanyl-D-glutamyl-6-carboxy-L-lysyl-D-alanyl- D-alanine  (cytosol)
   KEGG R04617

5. meso-2,6-diaminoheptanedioate carboxy-lyase (L-lysine-forming) (rxn00313_c0), EC 4.1.1.20
   H+ + meso-2,6-Diaminopimelate → CO2 + L-Lysine  (cytosol)
   Genes: Ga0102493_RS11445 and Ga0102493_RS07080
   KEGG R00451

6. N-Succinyl-LL-2,6-diaminoheptanedioate amidohydrolase (rxn01973_c0), EC 3.5.1.18
   H2O + N-Succinyl-L-2,6-diaminopimelate ⇌ Succinate + LL-2,6-Diaminopimelate  (cytosol)
   Genes: Ga0102493_RS02500
   KEGG R02734

7. rxn03012 (rxn03012_c0), EC 3.5.99.-
   L-2-Amino-6-oxopimelate → H2O + H+ + tetrahydrodipicolinate  (cytosol)
   KEGG R04336

8. Succinyl-CoA:2,3,4,5-tetrahydropyridine-2,6-dicarboxylate N-succinyltransferase (rxn03031_c0), EC 2.3.1.117
   CoA + N-Succinyl-L-2-amino-6-oxopimelate → H2O + Succinyl-CoA + tetrahydrodipicolinate  (cytosol)
   Genes: Ga0102493_RS03720
   KEGG R04365

9. 2,3,4,5-Tetrahydrodipicolinate:NADP+ oxidoreductase (rxn02929_c0), EC 1.3.1.26
   NADPH + H+ + Dihydrodipicolinate → NADP + tetrahydrodipicolinate  (cytosol)
   KEGG R04199